One carbon pool by folate in an organism or community that the file does not name
Subsystem of bin35.fa_assembly.RAST.mdl (vicru93/Community-scale-metabolic-modelling-in-AD), a genome-scale metabolic model of an organism or community that the file does not name. It holds 7 reactions and 8 genes.
The model file names no subsystems; reactions are grouped by the subsystem or pathway that their identifiers have in BiGG, VMH, KEGG or MetaCyc, so a group may be only a fragment of its pathway.

1. 5-methyltetrahydrofolate:NADP+ oxidoreductase, EC 1.5.1.20
   NADP + 5-Methyltetrahydrofolate <-> NADPH + H+ + 5-10-Methylenetetrahydrofolate  (cytosol)
   Genes: bin35.fa_assembly.RAST.CDS.1005 and bin35.fa_assembly.RAST.CDS.1005_mRNA
   Rhea 19820; KEGG R01224; MetaNetX MNXR141868, MNXR101752

2. 5-methyltetrahydrofolate:NAD+ oxidoreductase, EC 1.5.1.20
   NAD + 5-Methyltetrahydrofolate <-> NADH + H+ + 5-10-Methylenetetrahydrofolate  (cytosol)
   Genes: bin35.fa_assembly.RAST.CDS.1005 and bin35.fa_assembly.RAST.CDS.1005_mRNA
   Rhea 19824; KEGG R07168; MetaNetX MNXR101751, MNXR142121

3. Dihydrofolate:NADP+ oxidoreductase, EC 1.5.1.3
   Folate + NADPH + H+ -> NADP + Dihydrofolate  (cytosol)
   Rhea 31106; KEGG R02236; MetaNetX MNXR97400

4. 5,6,7,8-Tetrahydrofolate:NADP+ oxidoreductase, EC 1.5.1.3
   NADPH + H+ + Dihydrofolate -> NADP + Tetrahydrofolate  (cytosol)
   Rhea 15012, 15011; KEGG R00939; MetaNetX MNXR139012

5. Formate:tetrahydrofolate ligase (ADP-forming), EC 6.3.4.3
   ATP + Formate + Tetrahydrofolate -> ADP + Phosphate + 10-Formyltetrahydrofolate  (cytosol)
   Genes: bin35.fa_assembly.RAST.CDS.1055 and bin35.fa_assembly.RAST.CDS.1055_mRNA
   KEGG R00943; MetaNetX MNXR139016

6. rxn03005, EC 2.1.2.2
   2 H+ + Tetrahydrofolate + N-Formyl-GAR <-> H2O + 5-10-Methenyltetrahydrofolate + GAR  (cytosol)
   Genes: bin35.fa_assembly.RAST.CDS.1200_mRNA and bin35.fa_assembly.RAST.CDS.1200
   Rhea 31134; KEGG R04326; MetaNetX MNXR139269

7. 5-Formiminotetrahydrofolate ammonia-lyase (cyclizing), EC 4.3.1.4
   NH3 + 5-10-Methenyltetrahydrofolate -> 2 H+ + 5-Formiminotetrahydrofolate  (cytosol)
   Genes: bin35.fa_assembly.RAST.CDS.1054 and bin35.fa_assembly.RAST.CDS.1054_mRNA
   Rhea 22739; KEGG R02302; MetaNetX MNXR99667